folatepolyglutamylationI in an organism or community that the file does not name
Subsystem of PlantCoreMetabolism v2.0.0 (cropsinsilico/tissue-specific-FBA-models), a genome-scale metabolic model of an organism or community that the file does not name. It holds 4 reactions.

reaction | equation | compartment | EC | gene rule | PMID
FORMATETHFLIG_RXN_p: FORMATETHFLIG-RXN:Formate--tetrahydrofolate ligase | 0.1 aATP [plastid] + Tetrahydrofolate [plastid] + 0.9 ATP [plastid] + Formate [plastid] + 0.4 H+ [plastid] → 10-FORMYL-THF [plastid] + 0.2 aADP [plastid] + 0.7 Pi [cytoplasm] + 0.3 aPi [cytoplasm] + 0.8 ADP [plastid] | several | 6.3.4.3 | - | -
GLYOHMETRANS_RXN_c: GLYOHMETRANS-RXN:NIL | L-Serine + Tetrahydrofolate ⇌ Glycine + H2O + METHYLENE-THF | cytoplasm | 2.1.2.1 | - | -
GLYOHMETRANS_RXN_m: GLYOHMETRANS-RXN:NIL | L-Serine + Tetrahydrofolate ⇌ H2O + METHYLENE-THF + Glycine | mitochondrion | 2.1.2.1 | - | -
GLYOHMETRANS_RXN_p: GLYOHMETRANS-RXN:NIL | Tetrahydrofolate + L-Serine ⇌ Glycine + H2O + METHYLENE-THF | plastid | 2.1.2.1 | - | -